Pathway: Fatty acid metabolism - Chelonoidis abingdonii (Abingdon island giant tortoise) (part 1 of 2)
KEGG pathway cabi01212
Organism: Chelonoidis abingdonii (Abingdon island giant tortoise) (Eukaryotes > Animals > Reptiles > Testudines)
Genes are placed on KEGG's reference pathway by orthology. The organism may not use every step.
Class: Pathway map

[Fatty acid biosynthesis, elongation (module M00083, complete in this genome)]
Step 1: Acetyl-[acyl-carrier protein] + Malonyl-[acyl-carrier protein] => Acetoacetyl-[acp]. Acetyl-[acyl-carrier protein] + Malonyl-[acyl-carrier protein] <=> Acetoacetyl-[acp] + CO2 + Acyl-carrier protein (R04355, EC 2.3.1.179, 2.3.1.85). Catalysed by fatty acid synthase, animal type: FASN (116815831); 3-oxoacyl-[acyl-carrier-protein] synthase II: OXSM (116817674).
Step 2: Acetoacetyl-[acp] => (3R)-3-Hydroxybutanoyl-[acyl-carrier protein]. (3R)-3-Hydroxybutanoyl-[acyl-carrier protein] + NADP+ <=> Acetoacetyl-[acp] + NADPH + H+ (R04533, EC 2.3.1.85, 1.1.1.-). Catalysed by fatty acid synthase, animal type: FASN; carbonyl reductase 4 / 3-oxoacyl-[acyl-carrier protein] reductase beta subunit: CBR4 (116838455).
Step 3: (3R)-3-Hydroxybutanoyl-[acyl-carrier protein] => But-2-enoyl-[acyl-carrier protein]. (3R)-3-Hydroxybutanoyl-[acyl-carrier protein] <=> But-2-enoyl-[acyl-carrier protein] + H2O (R04428, EC 2.3.1.85, 4.2.1.-). Catalysed by fatty acid synthase, animal type: FASN; 3-hydroxyacyl-thioester dehydratase, animal type: HTD2 (116825644).
Step 4: But-2-enoyl-[acyl-carrier protein] => Butyryl-[acp]. Butyryl-[acp] + NADP+ <=> But-2-enoyl-[acyl-carrier protein] + NADPH + H+ (R04430, EC 2.3.1.85, 1.3.1.-). Catalysed by fatty acid synthase, animal type: FASN; mitochondrial enoyl-[acyl-carrier protein] reductase / trans-2-enoyl-CoA reductase: MECR (116837927).
Step 5: Butyryl-[acp] + Malonyl-[acyl-carrier protein] => 3-Oxohexanoyl-[acp]. Butyryl-[acp] + Malonyl-[acyl-carrier protein] <=> 3-Oxohexanoyl-[acp] + CO2 + Acyl-carrier protein (R04952, EC 2.3.1.179, 2.3.1.85). Catalysed by fatty acid synthase, animal type: FASN; 3-oxoacyl-[acyl-carrier-protein] synthase II: OXSM.
Step 6: 3-Oxohexanoyl-[acp] => (3R)-3-Hydroxyhexanoyl-[acyl-carrier protein]. (3R)-3-Hydroxyhexanoyl-[acyl-carrier protein] + NADP+ <=> 3-Oxohexanoyl-[acp] + NADPH + H+ (R04953, EC 2.3.1.85, 1.1.1.-). Catalysed by fatty acid synthase, animal type: FASN; carbonyl reductase 4 / 3-oxoacyl-[acyl-carrier protein] reductase beta subunit: CBR4.
Step 7: (3R)-3-Hydroxyhexanoyl-[acyl-carrier protein] => trans-Hex-2-enoyl-[acp]. (3R)-3-Hydroxyhexanoyl-[acyl-carrier protein] <=> trans-Hex-2-enoyl-[acp] + H2O (R04954, EC 2.3.1.85, 4.2.1.-). Catalysed by fatty acid synthase, animal type: FASN; 3-hydroxyacyl-thioester dehydratase, animal type: HTD2.
Step 8: trans-Hex-2-enoyl-[acp] => Hexanoyl-[acp]. Hexanoyl-[acp] + NADP+ <=> trans-Hex-2-enoyl-[acp] + NADPH + H+ (R04956, EC 2.3.1.85, 1.3.1.-). Catalysed by fatty acid synthase, animal type: FASN; mitochondrial enoyl-[acyl-carrier protein] reductase / trans-2-enoyl-CoA reductase: MECR.
Step 9: Hexanoyl-[acp] + Malonyl-[acyl-carrier protein] => 3-Oxooctanoyl-[acp]. Hexanoyl-[acp] + Malonyl-[acyl-carrier protein] <=> 3-Oxooctanoyl-[acp] + CO2 + Acyl-carrier protein (R04957, EC 2.3.1.179, 2.3.1.85). Catalysed by fatty acid synthase, animal type: FASN; 3-oxoacyl-[acyl-carrier-protein] synthase II: OXSM.
Step 10: 3-Oxooctanoyl-[acp] => (3R)-3-Hydroxyoctanoyl-[acyl-carrier protein]. (3R)-3-Hydroxyoctanoyl-[acyl-carrier protein] + NADP+ <=> 3-Oxooctanoyl-[acp] + NADPH + H+ (R04536, EC 2.3.1.85, 1.1.1.-). Catalysed by fatty acid synthase, animal type: FASN; carbonyl reductase 4 / 3-oxoacyl-[acyl-carrier protein] reductase beta subunit: CBR4.
Step 11: (3R)-3-Hydroxyoctanoyl-[acyl-carrier protein] => trans-Oct-2-enoyl-[acp]. (3R)-3-Hydroxyoctanoyl-[acyl-carrier protein] <=> trans-Oct-2-enoyl-[acp] + H2O (R04537, EC 2.3.1.85, 4.2.1.-). Catalysed by fatty acid synthase, animal type: FASN; 3-hydroxyacyl-thioester dehydratase, animal type: HTD2.
Step 12: trans-Oct-2-enoyl-[acp] => Octanoyl-[acp]. Octanoyl-[acp] + NADP+ <=> trans-Oct-2-enoyl-[acp] + NADPH + H+ (R04959, EC 2.3.1.85, 1.3.1.-). Catalysed by fatty acid synthase, animal type: FASN; mitochondrial enoyl-[acyl-carrier protein] reductase / trans-2-enoyl-CoA reductase: MECR.
Step 13: Octanoyl-[acp] + Malonyl-[acyl-carrier protein] => 3-Oxodecanoyl-[acp]. Octanoyl-[acp] + Malonyl-[acyl-carrier protein] <=> 3-Oxodecanoyl-[acp] + CO2 + Acyl-carrier protein (R04960, EC 2.3.1.179, 2.3.1.85). Catalysed by fatty acid synthase, animal type: FASN; 3-oxoacyl-[acyl-carrier-protein] synthase II: OXSM.
Step 14: 3-Oxodecanoyl-[acp] => (3R)-3-Hydroxydecanoyl-[acyl-carrier protein]. (3R)-3-Hydroxydecanoyl-[acyl-carrier protein] + NADP+ <=> 3-Oxodecanoyl-[acp] + NADPH (R04534, EC 2.3.1.85, 1.1.1.-). Catalysed by fatty acid synthase, animal type: FASN; carbonyl reductase 4 / 3-oxoacyl-[acyl-carrier protein] reductase beta subunit: CBR4.
Step 15: (3R)-3-Hydroxydecanoyl-[acyl-carrier protein] => trans-Dec-2-enoyl-[acp]. (3R)-3-Hydroxydecanoyl-[acyl-carrier protein] <=> trans-Dec-2-enoyl-[acp] + H2O (R04535, EC 2.3.1.85, 4.2.1.-). Catalysed by fatty acid synthase, animal type: FASN; 3-hydroxyacyl-thioester dehydratase, animal type: HTD2.
Step 16: trans-Dec-2-enoyl-[acp] => Decanoyl-[acp]. Decanoyl-[acp] + NADP+ <=> trans-Dec-2-enoyl-[acp] + NADPH + H+ (R04962, EC 2.3.1.85, 1.3.1.-). Catalysed by fatty acid synthase, animal type: FASN; mitochondrial enoyl-[acyl-carrier protein] reductase / trans-2-enoyl-CoA reductase: MECR.
Step 17: Decanoyl-[acp] + Malonyl-[acyl-carrier protein] => 3-Oxododecanoyl-[acp]. Decanoyl-[acp] + Malonyl-[acyl-carrier protein] <=> 3-Oxododecanoyl-[acp] + CO2 + Acyl-carrier protein (R04963, EC 2.3.1.179, 2.3.1.85). Catalysed by fatty acid synthase, animal type: FASN; 3-oxoacyl-[acyl-carrier-protein] synthase II: OXSM.
Step 18: 3-Oxododecanoyl-[acp] => (3R)-3-Hydroxydodecanoyl-[acyl-carrier protein]. (3R)-3-Hydroxydodecanoyl-[acyl-carrier protein] + NADP+ <=> 3-Oxododecanoyl-[acp] + NADPH + H+ (R04964, EC 2.3.1.85, 1.1.1.-). Catalysed by fatty acid synthase, animal type: FASN; carbonyl reductase 4 / 3-oxoacyl-[acyl-carrier protein] reductase beta subunit: CBR4.
Step 19: (3R)-3-Hydroxydodecanoyl-[acyl-carrier protein] => trans-Dodec-2-enoyl-[acp]. (3R)-3-Hydroxydodecanoyl-[acyl-carrier protein] <=> trans-Dodec-2-enoyl-[acp] + H2O (R04965, EC 2.3.1.85, 4.2.1.-). Catalysed by fatty acid synthase, animal type: FASN; 3-hydroxyacyl-thioester dehydratase, animal type: HTD2.
Step 20: trans-Dodec-2-enoyl-[acp] => Dodecanoyl-[acyl-carrier protein]. Dodecanoyl-[acyl-carrier protein] + NADP+ <=> trans-Dodec-2-enoyl-[acp] + NADPH + H+ (R04725, EC 2.3.1.85, 1.3.1.-). Catalysed by fatty acid synthase, animal type: FASN; mitochondrial enoyl-[acyl-carrier protein] reductase / trans-2-enoyl-CoA reductase: MECR.
Step 21: Dodecanoyl-[acyl-carrier protein] + Malonyl-[acyl-carrier protein] => 3-Oxotetradecanoyl-[acp]. Dodecanoyl-[acyl-carrier protein] + Malonyl-[acyl-carrier protein] <=> 3-Oxotetradecanoyl-[acp] + CO2 + Acyl-carrier protein (R04726, EC 2.3.1.179, 2.3.1.85). Catalysed by fatty acid synthase, animal type: FASN; 3-oxoacyl-[acyl-carrier-protein] synthase II: OXSM.
Step 22: 3-Oxotetradecanoyl-[acp] => (3R)-3-Hydroxytetradecanoyl-[acyl-carrier protein]. (3R)-3-Hydroxytetradecanoyl-[acyl-carrier protein] + NADP+ <=> 3-Oxotetradecanoyl-[acp] + NADPH + H+ (R04566, EC 2.3.1.85, 1.1.1.-). Catalysed by fatty acid synthase, animal type: FASN; carbonyl reductase 4 / 3-oxoacyl-[acyl-carrier protein] reductase beta subunit: CBR4.
Step 23: (3R)-3-Hydroxytetradecanoyl-[acyl-carrier protein] => trans-Tetradec-2-enoyl-[acp]. (3R)-3-Hydroxytetradecanoyl-[acyl-carrier protein] <=> trans-Tetradec-2-enoyl-[acp] + H2O (R04568, EC 2.3.1.85, 4.2.1.-). Catalysed by fatty acid synthase, animal type: FASN; 3-hydroxyacyl-thioester dehydratase, animal type: HTD2.
Step 24: trans-Tetradec-2-enoyl-[acp] => Tetradecanoyl-[acp]. Tetradecanoyl-[acp] + NADP+ <=> trans-Tetradec-2-enoyl-[acp] + NADPH + H+ (R04967, EC 2.3.1.85, 1.3.1.-). Catalysed by fatty acid synthase, animal type: FASN; mitochondrial enoyl-[acyl-carrier protein] reductase / trans-2-enoyl-CoA reductase: MECR.
Step 25: Tetradecanoyl-[acp] + Malonyl-[acyl-carrier protein] => 3-Oxohexadecanoyl-[acp]. Tetradecanoyl-[acp] + Malonyl-[acyl-carrier protein] <=> 3-Oxohexadecanoyl-[acp] + CO2 + Acyl-carrier protein (R04968, EC 2.3.1.179, 2.3.1.85). Catalysed by fatty acid synthase, animal type: FASN; 3-oxoacyl-[acyl-carrier-protein] synthase II: OXSM.
Step 26: 3-Oxohexadecanoyl-[acp] => (3R)-3-Hydroxypalmitoyl-[acyl-carrier protein]. (3R)-3-Hydroxypalmitoyl-[acyl-carrier protein] + NADP+ <=> 3-Oxohexadecanoyl-[acp] + NADPH + H+ (R04543, EC 2.3.1.85, 1.1.1.-). Catalysed by fatty acid synthase, animal type: FASN; carbonyl reductase 4 / 3-oxoacyl-[acyl-carrier protein] reductase beta subunit: CBR4.
Step 27: (3R)-3-Hydroxypalmitoyl-[acyl-carrier protein] => trans-Hexadec-2-enoyl-[acp]. (3R)-3-Hydroxypalmitoyl-[acyl-carrier protein] <=> trans-Hexadec-2-enoyl-[acp] + H2O (R04544, EC 2.3.1.85, 4.2.1.-). Catalysed by fatty acid synthase, animal type: FASN; 3-hydroxyacyl-thioester dehydratase, animal type: HTD2.
Step 28: trans-Hexadec-2-enoyl-[acp] => Hexadecanoyl-[acp]. Hexadecanoyl-[acp] + NADP+ <=> trans-Hexadec-2-enoyl-[acp] + NADPH + H+ (R04970, EC 2.3.1.85, 1.3.1.-). Catalysed by fatty acid synthase, animal type: FASN; mitochondrial enoyl-[acyl-carrier protein] reductase / trans-2-enoyl-CoA reductase: MECR.

[beta-Oxidation (module M00087, complete in this genome)]
Step 1: Palmitoyl-CoA => trans-Hexadec-2-enoyl-CoA. Palmitoyl-CoA + FAD <=> trans-Hexadec-2-enoyl-CoA + FADH2 (R01279, EC 1.3.3.6, 1.3.8.7, 1.3.8.8, 1.3.8.9). Catalysed by acyl-CoA oxidase: ACOX3 (116817272), ACOX1 (116832243); acyl-CoA dehydrogenase: ACADM (116825853); long-chain-acyl-CoA dehydrogenase: ACADL (116816106); very long chain acyl-CoA dehydrogenase: 116828964, ACADVL (116839188).
Step 2: trans-Hexadec-2-enoyl-CoA <=> (S)-3-Hydroxyhexadecanoyl-CoA. (S)-3-Hydroxyhexadecanoyl-CoA <=> trans-Hexadec-2-enoyl-CoA + H2O (R04738, EC 4.2.1.17). Catalysed by enoyl-CoA hydratase: ECHS1 (116834398); enoyl-CoA hydratase / 3-hydroxyacyl-CoA dehydrogenase / 3,2-trans-enoyl-CoA isomerase: EHHADH (116815340); enoyl-CoA hydratase / long-chain 3-hydroxyacyl-CoA dehydrogenase: HADHA (116823900).
Step 3: (S)-3-Hydroxyhexadecanoyl-CoA <=> 3-Oxopalmitoyl-CoA. (S)-3-Hydroxyhexadecanoyl-CoA + NAD+ <=> 3-Oxopalmitoyl-CoA + NADH + H+ (R04737, EC 1.1.1.211, 1.1.1.35). Catalysed by 3-hydroxyacyl-CoA dehydrogenase: HADH (116837672); enoyl-CoA hydratase / 3-hydroxyacyl-CoA dehydrogenase / 3,2-trans-enoyl-CoA isomerase: EHHADH; enoyl-CoA hydratase / long-chain 3-hydroxyacyl-CoA dehydrogenase: HADHA.
Step 4: 3-Oxopalmitoyl-CoA <=> Tetradecanoyl-CoA + Acetyl-CoA. Tetradecanoyl-CoA + Acetyl-CoA <=> CoA + 3-Oxopalmitoyl-CoA (R03991, EC 2.3.1.16). Catalysed by acetyl-CoA acyltransferase 2: ACAA2 (116817764); acetyl-CoA acyltransferase: HADHB (116823898); acetyl-CoA acyltransferase 1: ACAA1 (116827889).
Step 5: Tetradecanoyl-CoA => trans-Tetradec-2-enoyl-CoA. Tetradecanoyl-CoA + FAD <=> trans-Tetradec-2-enoyl-CoA + FADH2 (R03990, EC 1.3.3.6, 1.3.8.7, 1.3.8.8, 1.3.8.9). Catalysed by acyl-CoA oxidase: ACOX3, ACOX1; acyl-CoA dehydrogenase: ACADM; long-chain-acyl-CoA dehydrogenase: ACADL; very long chain acyl-CoA dehydrogenase: 116828964, ACADVL.
Step 6: trans-Tetradec-2-enoyl-CoA <=> (S)-3-Hydroxytetradecanoyl-CoA. (S)-3-Hydroxytetradecanoyl-CoA <=> trans-Tetradec-2-enoyl-CoA + H2O (R04740, EC 4.2.1.17). Catalysed by enoyl-CoA hydratase: ECHS1; enoyl-CoA hydratase / 3-hydroxyacyl-CoA dehydrogenase / 3,2-trans-enoyl-CoA isomerase: EHHADH; enoyl-CoA hydratase / long-chain 3-hydroxyacyl-CoA dehydrogenase: HADHA.
Step 7: (S)-3-Hydroxytetradecanoyl-CoA <=> 3-Oxotetradecanoyl-CoA. (S)-3-Hydroxytetradecanoyl-CoA + NAD+ <=> 3-Oxotetradecanoyl-CoA + NADH (R04739, EC 1.1.1.211, 1.1.1.35). Catalysed by 3-hydroxyacyl-CoA dehydrogenase: HADH; enoyl-CoA hydratase / 3-hydroxyacyl-CoA dehydrogenase / 3,2-trans-enoyl-CoA isomerase: EHHADH; enoyl-CoA hydratase / long-chain 3-hydroxyacyl-CoA dehydrogenase: HADHA.
Step 8: 3-Oxotetradecanoyl-CoA <=> Lauroyl-CoA + Acetyl-CoA. Lauroyl-CoA + Acetyl-CoA <=> CoA + 3-Oxotetradecanoyl-CoA (R03858, EC 2.3.1.16). Catalysed by acetyl-CoA acyltransferase 2: ACAA2; acetyl-CoA acyltransferase: HADHB; acetyl-CoA acyltransferase 1: ACAA1.
Step 9: Lauroyl-CoA => 2-trans-Dodecenoyl-CoA. Lauroyl-CoA + FAD <=> 2-trans-Dodecenoyl-CoA + FADH2 (R03857, EC 1.3.3.6, 1.3.8.7, 1.3.8.8). Catalysed by acyl-CoA oxidase: ACOX3, ACOX1; acyl-CoA dehydrogenase: ACADM; long-chain-acyl-CoA dehydrogenase: ACADL.
Step 10: 2-trans-Dodecenoyl-CoA <=> (S)-3-Hydroxydodecanoyl-CoA. (S)-3-Hydroxydodecanoyl-CoA <=> 2-trans-Dodecenoyl-CoA + H2O (R04170, EC 4.2.1.17). Catalysed by enoyl-CoA hydratase: ECHS1; enoyl-CoA hydratase / 3-hydroxyacyl-CoA dehydrogenase / 3,2-trans-enoyl-CoA isomerase: EHHADH; enoyl-CoA hydratase / long-chain 3-hydroxyacyl-CoA dehydrogenase: HADHA.
Step 11: (S)-3-Hydroxydodecanoyl-CoA <=> 3-Oxododecanoyl-CoA. (S)-3-Hydroxydodecanoyl-CoA + NAD+ <=> 3-Oxododecanoyl-CoA + NADH + H+ (R04741, EC 1.1.1.211, 1.1.1.35). Catalysed by 3-hydroxyacyl-CoA dehydrogenase: HADH; enoyl-CoA hydratase / 3-hydroxyacyl-CoA dehydrogenase / 3,2-trans-enoyl-CoA isomerase: EHHADH; enoyl-CoA hydratase / long-chain 3-hydroxyacyl-CoA dehydrogenase: HADHA.
Step 12: 3-Oxododecanoyl-CoA <=> Decanoyl-CoA + Acetyl-CoA. Decanoyl-CoA + Acetyl-CoA <=> CoA + 3-Oxododecanoyl-CoA (R04742, EC 2.3.1.16). Catalysed by acetyl-CoA acyltransferase 2: ACAA2; acetyl-CoA acyltransferase: HADHB; acetyl-CoA acyltransferase 1: ACAA1.
Step 13: Decanoyl-CoA => trans-Dec-2-enoyl-CoA. Decanoyl-CoA + FAD <=> trans-Dec-2-enoyl-CoA + FADH2 (R04754, EC 1.3.3.6, 1.3.8.7, 1.3.8.8). Catalysed by acyl-CoA oxidase: ACOX3, ACOX1; acyl-CoA dehydrogenase: ACADM; long-chain-acyl-CoA dehydrogenase: ACADL.
Step 14: trans-Dec-2-enoyl-CoA <=> (S)-Hydroxydecanoyl-CoA. (S)-Hydroxydecanoyl-CoA <=> trans-Dec-2-enoyl-CoA + H2O (R04744, EC 4.2.1.17). Catalysed by enoyl-CoA hydratase: ECHS1; enoyl-CoA hydratase / 3-hydroxyacyl-CoA dehydrogenase / 3,2-trans-enoyl-CoA isomerase: EHHADH; enoyl-CoA hydratase / long-chain 3-hydroxyacyl-CoA dehydrogenase: HADHA.
Step 15: (S)-Hydroxydecanoyl-CoA <=> 3-Oxodecanoyl-CoA. (S)-Hydroxydecanoyl-CoA + NAD+ <=> 3-Oxodecanoyl-CoA + NADH + H+ (R04743, EC 1.1.1.211, 1.1.1.35). Catalysed by 3-hydroxyacyl-CoA dehydrogenase: HADH; enoyl-CoA hydratase / 3-hydroxyacyl-CoA dehydrogenase / 3,2-trans-enoyl-CoA isomerase: EHHADH; enoyl-CoA hydratase / long-chain 3-hydroxyacyl-CoA dehydrogenase: HADHA.
Step 16: 3-Oxodecanoyl-CoA <=> Octanoyl-CoA + Acetyl-CoA. Octanoyl-CoA + Acetyl-CoA <=> CoA + 3-Oxodecanoyl-CoA (R03778, EC 2.3.1.16). Catalysed by acetyl-CoA acyltransferase 2: ACAA2; acetyl-CoA acyltransferase: HADHB; acetyl-CoA acyltransferase 1: ACAA1.
Step 17: Octanoyl-CoA => trans-Oct-2-enoyl-CoA. Octanoyl-CoA + FAD <=> trans-Oct-2-enoyl-CoA + FADH2 (R03777, EC 1.3.3.6, 1.3.8.7, 1.3.8.8). Catalysed by acyl-CoA oxidase: ACOX3, ACOX1; acyl-CoA dehydrogenase: ACADM; long-chain-acyl-CoA dehydrogenase: ACADL.
Step 18: trans-Oct-2-enoyl-CoA <=> (S)-3-Hydroxyoctanoyl-CoA. (S)-3-Hydroxyoctanoyl-CoA <=> trans-Oct-2-enoyl-CoA + H2O (R04746, EC 4.2.1.17). Catalysed by enoyl-CoA hydratase: ECHS1; enoyl-CoA hydratase / 3-hydroxyacyl-CoA dehydrogenase / 3,2-trans-enoyl-CoA isomerase: EHHADH; enoyl-CoA hydratase / long-chain 3-hydroxyacyl-CoA dehydrogenase: HADHA.
Step 19: (S)-3-Hydroxyoctanoyl-CoA <=> 3-Oxooctanoyl-CoA. (S)-3-Hydroxyoctanoyl-CoA + NAD+ <=> 3-Oxooctanoyl-CoA + NADH + H+ (R04745, EC 1.1.1.211, 1.1.1.35). Catalysed by 3-hydroxyacyl-CoA dehydrogenase: HADH; enoyl-CoA hydratase / 3-hydroxyacyl-CoA dehydrogenase / 3,2-trans-enoyl-CoA isomerase: EHHADH; enoyl-CoA hydratase / long-chain 3-hydroxyacyl-CoA dehydrogenase: HADHA.
Step 20: 3-Oxooctanoyl-CoA <=> Hexanoyl-CoA + Acetyl-CoA. Hexanoyl-CoA + Acetyl-CoA <=> CoA + 3-Oxooctanoyl-CoA (R04747, EC 2.3.1.16). Catalysed by acetyl-CoA acyltransferase 2: ACAA2; acetyl-CoA acyltransferase: HADHB; acetyl-CoA acyltransferase 1: ACAA1.
Step 21: Hexanoyl-CoA => trans-Hex-2-enoyl-CoA. Hexanoyl-CoA + FAD <=> trans-Hex-2-enoyl-CoA + FADH2 (R04751, EC 1.3.3.6, 1.3.8.1, 1.3.8.5, 1.3.8.7, 1.3.8.8). Catalysed by acyl-CoA oxidase: ACOX3, ACOX1; butyryl-CoA dehydrogenase: ACADS (116820927); acyl-CoA dehydrogenase: ACADM; long-chain-acyl-CoA dehydrogenase: ACADL; short-chain 2-methylacyl-CoA dehydrogenase: ACADSB (116834432).
Step 22: trans-Hex-2-enoyl-CoA <=> (S)-Hydroxyhexanoyl-CoA. (S)-Hydroxyhexanoyl-CoA <=> trans-Hex-2-enoyl-CoA + H2O (R04749, EC 4.2.1.17). Catalysed by enoyl-CoA hydratase: ECHS1; enoyl-CoA hydratase / 3-hydroxyacyl-CoA dehydrogenase / 3,2-trans-enoyl-CoA isomerase: EHHADH; enoyl-CoA hydratase / long-chain 3-hydroxyacyl-CoA dehydrogenase: HADHA.
Step 23: (S)-Hydroxyhexanoyl-CoA <=> 3-Oxohexanoyl-CoA. (S)-Hydroxyhexanoyl-CoA + NAD+ <=> 3-Oxohexanoyl-CoA + NADH + H+ (R04748, EC 1.1.1.211, 1.1.1.35). Catalysed by 3-hydroxyacyl-CoA dehydrogenase: HADH; enoyl-CoA hydratase / 3-hydroxyacyl-CoA dehydrogenase / 3,2-trans-enoyl-CoA isomerase: EHHADH; enoyl-CoA hydratase / long-chain 3-hydroxyacyl-CoA dehydrogenase: HADHA.
